UMP biosynthesis II in an organism or community that the file does not name
Subsystem of GCA_013393365.1 (dienerlab/2026_strain_course), a genome-scale metabolic model of an organism or community that the file does not name. It holds 11 reactions and 6 genes.

- H2O + 2 ATP + L-Glutamine + H2CO3 → Phosphate + 2 H+ + 2 ADP + L-Glutamate + Carbamoylphosphate in the cytosol. hydrogen-carbonate:L-glutamine amido-ligase (ADP-forming, carbamate-phosphorylating) (EC 6.3.5.5), encoded by AP022321_1_1237 and AP022321_1_1238.
- Carbamoylphosphate + L-Aspartate ⇌ Phosphate + H+ + N-Carbamoyl-L-aspartate in the cytosol. Carbamoyl-phosphate:L-aspartate carbamoyltransferase (EC 2.1.3.2), encoded by AP022321_1_1240.
- H2O + S-Dihydroorotate ⇌ H+ + N-Carbamoyl-L-aspartate in the cytosol. (S)-Dihydroorotate amidohydrolase (EC 3.5.2.3), encoded by AP022321_1_1239.
- NH3 + 2 ATP + H2CO3 → Phosphate + 2 H+ + 2 ADP + Carbamoylphosphate in the cytosol. rxn07456 (EC 6.3.5.5), encoded by AP022321_1_1237 and AP022321_1_1238.
- S-Dihydroorotate + Ubiquinone-8 → Orotate + Ubiquinol-8 in the cytosol. (S)-dihydroorotate:quinone oxidoreductase (EC 1.3.98.1), no gene assigned.
- PRPP + Orotate → PPi + H+ + Orotidylic acid in the cytosol. Orotidine-5'-phosphate:diphosphate phospho-alpha-D-ribosyl-transferase (EC 2.4.2.10), no gene assigned.
- H+ + Orotidylic acid → CO2 + UMP in the cytosol. orotidine-5'-phosphate carboxy-lyase (UMP-forming) (EC 4.1.1.23), encoded by AP022321_1_391.
- S-Dihydroorotate + Menaquinone 8 → Orotate + Menaquinol 8 in the cytosol. dihydroorotic acid (menaquinone-8) (EC 1.3.98.1), encoded by AP022321_1_1235.
- PRPP + 5-FU → PPi + 5-Fluorouridine monophosphate in the cytosol. 5-fluorouridine monophosphate:diphosphate phospho-alpha-D-ribosyl-transferase (EC 2.4.2.10), no gene assigned.
- Fumarate + S-Dihydroorotate → Succinate + Orotate in the cytosol. Fumarate dependent DHORD (EC 1.3.98.1), encoded by AP022321_1_1235.
- O2 + S-Dihydroorotate → H2O2 + Orotate in the cytosol. Dihydroorotate dehydrogenase (EC 1.3.98.1), encoded by AP022321_1_1235.

Genes: AP022321_1_1237, AP022321_1_1238, AP022321_1_391, AP022321_1_1240, AP022321_1_1239, AP022321_1_1235